One subsystem of AGORA2 Escherichia coli O104 H4 str ON2011, a genome-scale metabolic model of Escherichia coli O104 H4 str ON2011, version 2.01: 39 reactions and 36 genes.

1. R07384
   CMP + 2 H+ + Plasmenylethanolamine <=> 1-Alkenyl-2-acylglycerol + CDP-ethanolamine(1-)  (cytosol)
   Genes: O79_RS0116595 or WP_000964131.1

2. Ethanolamine ammonia-lyase, EC 4.3.1.7
   Ethanolamine => Acetaldehyde + Ammonium  (cytosol)
   Genes: O79_RS0102680 or (O79_RS0102685 or WP_000372364.1) or (O79_RS0110260 or WP_000423729.1)

3. Ethanolamine phosphorylase, EC 4.99.1.-
   Ethanolamine + phosphate => (2-Aminoethyl)phosphonate + Hydrogen peroxide  (cytosol)
   Genes: O79_RS0120765

4. glucosamine-1-phosphate N-acetyltransferase, EC 2.3.1.157
   Acetyl-CoA + D-Glucosamine 1-phosphate => N-Acetyl-D-glucosamine 1-phosphate + CoA + H+  (cytosol)
   Genes: 1136218.3.4658_5_4.peg

5. glutamine synthetase (uaaAgld), EC 6.3.1.2
   ATP + Ammonium + Undecaprenyl-diphospho-N-acetylmuramoyl-(N-acetylglucosamine)-L-alanyl-D-glutamyl-L-lysyl-D-alanyl-D-alanine => ADP + H+ + phosphate + Undecaprenyl-diphospho-N-acetylmuramoyl-(N-acetylglucosamine)-L-alanyl-D-glutaminyl-L-lysyl-D-alanyl-D-alanine  (cytosol)
   Genes: O79_RS0123715

6. 3-hydroxybutyryl-CoA dehydrogenase, EC 1.1.1.157
   3-hydroxyadipyl-CoA + NAD+ => 2 H+ + NADH + 3-Oxoadipyl-CoA  (cytosol)

7. Hexadecanoyl(palmitoyl)-glycerol-3-phosphate O-acyltransferase
   Glycerol 3-phosphate + fa6coa,Iso-C16:0 CoA Isohexadecanoyl-CoA <=> 1-hexadecanoyl-sn-glycerol 3-phosphate + CoA  (cytosol)
   Genes: (WP_001272796.1 or O79_RS0124620) or (O79_RS0110465 and O79_RS0119340)

8. phosphoglucosamine mutase, EC 5.4.2.10
   D-Glucosamine 1-phosphate <=> D-Glucosamine 6-phosphate  (cytosol)
   Genes: 1136218.3.4020_3.peg

9. Stearoyl-glycerol-3-phosphate O-acyltransferase
   Glycerol 3-phosphate + Stearoyl-CoA (n-C18:0CoA) => 1-octadecanoyl-sn-glycerol 3-phosphate + CoA  (cytosol)
   Genes: (O79_RS0124620 or WP_001272796.1) or (O79_RS0110465 and O79_RS0119340)

10. Tetradecanoyl-CoA(myristoyl)-glycerol-3-phosphate O-acyltransferase
   Glycerol 3-phosphate + Tetradecanoyl-CoA (n-C14:0CoA) <=> 1-tetradecanoyl-sn-glycerol 3-phosphate + CoA  (cytosol)
   Genes: (WP_001272796.1 or O79_RS0124620) or (O79_RS0110465 and O79_RS0119340)

11. dTDP-4-amino-4,6-dideoxy-D-glucose transaminase, EC 2.6.1.59
   dTDP-4-dehydro-6-deoxy-alpha-D-glucose(2-) + L-glutamate => 2-Oxoglutarate + dTDP-4-amino-4,6-dideoxy-D-galactose  (cytosol)
   Genes: O79_RS0123320

12. dTDP-4-amino-4,6-dideoxy-D-glucose acetyltransferase, EC 2.3.1.210
   Acetyl-CoA + dTDP-4-amino-4,6-dideoxy-D-galactose => CoA + dTDP-4-acetamido-4,6-dideoxy-D-galactose + H+  (cytosol)
   Genes: O79_RS0123315

13. DTDP-4-Dehydrorhamnose 3, 5-Epimerase, EC 5.1.3.13
   dTDP-4-dehydro-6-deoxy-alpha-D-glucose(2-) => dTDP-4-dehydro-6-deoxy-L-mannose(2-)  (cytosol)

14. myristoyl-lipoteichoic acid synthesis (n=24), linked, N-acetylglucosamine substituted, EC 2.7.8.-
   Myristoyllipoteichoic acid (n=24), linked, unsubstituted + 24 UDP-N-acetyl-alpha-D-glucosamine(2-) <=> 24 H+ + Myristoyllipoteichoic acid (n=24), linked, N-acetyl-D-glucosamine + 24 UDP  (cytosol)
   Genes: O79_RS0123285

15. palmitoyl-lipoteichoic acid synthesis (n=24), linked, N-acetylglucosamine substituted, EC 2.7.8.-
   Palmitoyllipoteichoic acid (n=24), linked, unsubstituted + 24 UDP-N-acetyl-alpha-D-glucosamine(2-) <=> 24 H+ + Palmitoyllipoteichoic acid (n=24), linked, N-acetyl-D-glucosamine + 24 UDP  (cytosol)
   Genes: O79_RS0123285

16. stearoyl-lipoteichoic acid synthesis (n=24), linked, N-acetylglucosamine substituted, EC 2.7.8.-
   Stearoyllipoteichoic acid (n=24), linked, unsubstituted + 24 UDP-N-acetyl-alpha-D-glucosamine(2-) <=> 24 H+ + Stearoyllipoteichoic acid (n=24), linked, N-acetyl-D-glucosamine + 24 UDP  (cytosol)
   Genes: O79_RS0123285

17. anteisopentadecanoyl-lipoteichoic acid synthesis (n=24), linked, N-acetylglucosamine substituted, EC 2.7.8.-
   Anteisopentadecanoyllipoteichoic acid (n=24), linked, unsubstituted + 24 UDP-N-acetyl-alpha-D-glucosamine(2-) <=> Anteisopentadecanoyllipoteichoic acid (n=24), linked, N-acetyl-D-glucosamine + 24 H+ + 24 UDP  (cytosol)
   Genes: O79_RS0123285

18. anteisoheptadecanoyl-lipoteichoic acid synthesis (n=24), linked, N-acetylglucosamine substituted, EC 2.7.8.-
   Anteisoheptadecanoyllipoteichoic acid (n=24), linked, unsubstituted + 24 UDP-N-acetyl-alpha-D-glucosamine(2-) <=> Anteisoheptadecanoyllipoteichoic acid (n=24), linked, N-acetyl-D-glucosamine + 24 H+ + 24 UDP  (cytosol)
   Genes: O79_RS0123285

19. isotetradecanoyl-lipoteichoic acid synthesis (n=24), linked, N-acetylglucosamine substituted, EC 2.7.8.-
   Isotetradecanoyllipoteichoic acid (n=24), linked, unsubstituted + 24 UDP-N-acetyl-alpha-D-glucosamine(2-) <=> 24 H+ + Isotetradecanoyllipoteichoic acid (n=24), linked, N-acetyl-D-glucosamine + 24 UDP  (cytosol)
   Genes: O79_RS0123285

20. isopentadecanoyl-lipoteichoic acid synthesis (n=24), linked, N-acetylglucosamine substituted, EC 2.7.8.-
   Isopentadecanoyllipoteichoic acid (n=24), linked, unsubstituted + 24 UDP-N-acetyl-alpha-D-glucosamine(2-) <=> 24 H+ + Isopentadecanoyllipoteichoic acid (n=24), linked, N-acetyl-D-glucosamine + 24 UDP  (cytosol)
   Genes: O79_RS0123285

21. isohexadecanoyl-lipoteichoic acid synthesis (n=24), linked, N-acetylglucosamine substituted, EC 2.7.8.-
   Isohexadecanoyllipoteichoic acid (n=24), linked, unsubstituted + 24 UDP-N-acetyl-alpha-D-glucosamine(2-) <=> 24 H+ + Isohexadecanoyllipoteichoic acid (n=24), linked, N-acetyl-D-glucosamine + 24 UDP  (cytosol)
   Genes: O79_RS0123285

22. isoheptadecanoyl-lipoteichoic acid synthesis (n=24), linked, N-acetylglucosamine substituted, EC 2.7.8.-
   Isoheptadecanoyllipoteichoic acid (n=24), linked, unsubstituted + 24 UDP-N-acetyl-alpha-D-glucosamine(2-) <=> 24 H+ + Isoheptadecanoyllipoteichoic acid (n=24), linked, N-acetyl-D-glucosamine + 24 UDP  (cytosol)
   Genes: O79_RS0123285

23. UDP-N-acetylenolpyruvoylglucosamine reductase, EC 1.1.1.158
   H+ + NADPH + UDP-N-acetyl-3-O-(1-carboxyvinyl)-D-glucosamine => NADP+ + UDP-N-acetylmuramate  (cytosol)
   Genes: O79_RS0124260 or WP_001016695.1

24. UDP-N-acetylmuramoyl-L-alanine synthetase, EC 6.3.2.8
   L-alanine + ATP + UDP-N-acetylmuramate => ADP + H+ + phosphate + UDP-N-acetylmuramoyl-L-alanine  (cytosol)
   Genes: O79_RS0116575 or (WP_000919231.1 or WP_000044868.1)

25. UDP-N-acetylmuramoyl-L-alanyl-D-glutamate synthetase, EC 6.3.2.9
   ATP + D-Glutamate + UDP-N-acetylmuramoyl-L-alanine => ADP + H+ + phosphate + UDP-N-acetylmuramoyl-L-alanyl-D-glutamate  (cytosol)
   Genes: O79_RS0116590

26. UDP-N-acetylmuramoyl-L-alanyl-D-glutamate:L-lysine ligase
   ATP + L-lysine + UDP-N-acetylmuramoyl-L-alanyl-D-glutamate <=> ADP + H+ + phosphate + UDP-N-acetylmuramoyl-L-alanyl-alpha-D-glutamyl-L-lysine  (cytosol)
   Genes: O79_RS0100385 or WP_000192748.1

27. UDP-N-acetylmuramoyl-L-alanyl-D-glutamyl-meso-2,6-diaminopimelate synthetase, EC 6.3.2.13
   meso-2,6-Diaminoheptanedioate + ATP + UDP-N-acetylmuramoyl-L-alanyl-D-glutamate => ADP + H+ + phosphate + UDP-N-acetylmuramoyl-L-alanyl-D-gamma-glutamyl-meso-2,6-diaminopimelate  (cytosol)
   Genes: O79_RS0116605

28. UDP-N-acetylmuramoyl-L-alanyl-D-glutamyl-meso-2,6-diaminopimeloyl-D-alanyl-D-alanine synthetase, EC 6.3.2.15
   D-Alanyl-D-alanine + ATP + UDP-N-acetylmuramoyl-L-alanyl-D-gamma-glutamyl-meso-2,6-diaminopimelate => ADP + H+ + phosphate + UDP-N-acetylmuramoyl-L-alanyl-D-glutamyl-meso-2,6-diaminopimeloyl-D-alanyl-D-alanine  (cytosol)

29. phospho-N-acetylmuramoyl-pentapeptide-transferase (meso-2,6-diaminopimelate), EC 2.7.8.13
   Undecaprenyl phosphate + UDP-N-acetylmuramoyl-L-alanyl-D-glutamyl-meso-2,6-diaminopimeloyl-D-alanyl-D-alanine => Undecaprenyl-diphospho-N-acetylmuramoyl-L-alanyl-D-glutamyl-meso-2,6-diaminopimeloyl-D-alanyl-D-alanine + UMP  (cytosol)
   Genes: WP_000964131.1 or O79_RS0116595

30. UDP-N-acetylglucosamine-N-acetylmuramyl-(pentapeptide)pyrophosphoryl-undecaprenol N-acetylglucosamine transferase, EC 2.4.1.227
   UDP-N-acetyl-alpha-D-glucosamine(2-) + Undecaprenyl-diphospho-N-acetylmuramoyl-L-alanyl-D-glutamyl-meso-2,6-diaminopimeloyl-D-alanyl-D-alanine => H+ + Undecaprenyl-diphospho-N-acetylmuramoyl-(N-acetylglucosamine)-L-ala-D-glu-meso-2,6-diaminopimeloyl-D-ala-D-ala + UDP  (cytosol)
   Genes: O79_RS0116580 or WP_000016559.1

31. glutamine synthetase (uaagmda), EC 6.3.1.2
   ATP + Ammonium + Undecaprenyl-diphospho-N-acetylmuramoyl-(N-acetylglucosamine)-L-ala-D-glu-meso-2,6-diaminopimeloyl-D-ala-D-ala => ADP + H+ + phosphate + Undecaprenyl-diphospho-N-acetylmuramoyl-(N-acetylglucosamine)-L-alanyl-D-glutaminyl-meso-2,6-diaminopimeloyl-D-alanyl-D-alanine  (cytosol)
   Genes: O79_RS0123715

32. Peptidoglycan subunit synthesis
   Peptidoglycan polymer (n-1 subunits) + H+ + Undecaprenyl-diphospho-N-acetylmuramoyl-(N-acetylglucosamine)-L-ala-D-glu-meso-2,6-diaminopimeloyl-D-ala-D-ala => Peptidoglycan polymer (n subunits) + CO2 + Undecaprenyl diphosphate  (cytosol)
   Genes: O79_RS0116290 or O79_RS0120900

33. undecaprenyl-diphosphatase, EC 3.6.1.27
   H2O + Undecaprenyl diphosphate => H+ + phosphate + Undecaprenyl phosphate  (cytosol)
   Genes: WP_000892317.1 or O79_RS0119330 or WP_001305111.1

34. UDP-N-acetylglucosamine:undecaprenylphosphate N-acetylglucosamine -1-phosphate transferase, EC 2.7.8.33
   UDP-N-acetyl-alpha-D-glucosamine(2-) + Undecaprenyl phosphate => UMP + Undecaprenyl diphospho N-acetyl-glucosamine  (cytosol)
   Genes: O79_RS0123285

35. phospho-N-acetylmuramoyl-pentapeptide-transferase (gamma-glutamate), EC 2.7.8.13
   UDP-N-acetylmuramoyl-L-alanyl-gamma-D-glutamyl-L-lysyl-D-alanyl-D-alanine + Undecaprenyl phosphate => Undecaprenyl-diphospho-N-acetylmuramoyl-L-alanyl-gamma-D-glutamyl-L-lysyl-D-alanyl-D-alanine + UMP  (cytosol)
   Genes: O79_RS0116595 or WP_000964131.1

36. UDP-N-acetylglucosamine-N-acetylmuramyl-(pentapeptide)pyrophosphoryl-undecaprenol N-acetylglucosamine transferase, EC 2.4.1.227
   Undecaprenyl-diphospho-N-acetylmuramoyl-L-alanyl-gamma-D-glutamyl-L-lysyl-D-alanyl-D-alanine + UDP-N-acetyl-alpha-D-glucosamine(2-) => H+ + Undecaprenyl-diphospho-N-acetylmuramoyl-(N-acetylglucosamine)-L-alanyl-gamma-D-glutamyl-L-lysyl-D-alanyl-D-alanine + UDP  (cytosol)
   Genes: O79_RS0116580 or WP_000016559.1

37. glutamine synthetase (uaaGgla), EC 6.3.1.2
   ATP + Ammonium + Undecaprenyl-diphospho-N-acetylmuramoyl-(N-acetylglucosamine)-L-alanyl-gamma-D-glutamyl-L-lysyl-D-alanyl-D-alanine => ADP + H+ + phosphate + Undecaprenyl-diphospho-N-acetylmuramoyl-(N-acetylglucosamine)-L-alanyl-D-isoglutaminyl-L-lysyl-D-alanyl-D-alanine  (cytosol)
   Genes: O79_RS0123715

38. Undecaprenyl diphosphate synthase, EC 2.5.1.31
   Farnesyl diphosphate + 8 Isopentenyl diphosphate => 8 Diphosphate + Undecaprenyl diphosphate  (cytosol)
   Genes: O79_RS0116175

39. URFGTT, EC 2.1.1.-
   2-Octaprenyl-6-methoxy-1,4-benzoquinone + S-Adenosyl-L-methionine => 2-Octaprenyl-3-methyl-6-methoxy-1,4-benzoquinone + S-Adenosyl-L-homocysteine + H+  (cytosol)
   Genes: 1136218.3.4753_13.peg

Subsystem: Cell wall biosynthesis